Pathway: Fatty acid metabolism - Exiguobacterium acetylicum
KEGG pathway eace01212
Organism: Exiguobacterium acetylicum (Prokaryotes > Bacteria > Bacilli > Exiguobacterium)
The steps and any description are KEGG's general ones. This genome's genes are matched to them by orthology.
Class: Pathway map

## Fatty acid biosynthesis, elongation (module M00083, complete in this genome)
1. Acetyl-[acyl-carrier protein] + Malonyl-[acyl-carrier protein] => Acetoacetyl-[acp]. Acetyl-[acyl-carrier protein] + Malonyl-[acyl-carrier protein] <=> Acetoacetyl-[acp] + CO2 + Acyl-carrier protein (R04355, EC 2.3.1.179). Catalysed by 3-oxoacyl-[acyl-carrier-protein] synthase II: fabF (KKI46_11475).
2. Acetoacetyl-[acp] => (3R)-3-Hydroxybutanoyl-[acyl-carrier protein]. (3R)-3-Hydroxybutanoyl-[acyl-carrier protein] + NADP+ <=> Acetoacetyl-[acp] + NADPH + H+ (R04533, EC 1.1.1.100). Catalysed by 3-oxoacyl-[acyl-carrier protein] reductase: KKI46_05515, KKI46_09425, fabG (KKI46_10700), KKI46_12255, KKI46_16840.
3. (3R)-3-Hydroxybutanoyl-[acyl-carrier protein] => But-2-enoyl-[acyl-carrier protein]. (3R)-3-Hydroxybutanoyl-[acyl-carrier protein] <=> But-2-enoyl-[acyl-carrier protein] + H2O (R04428, EC 4.2.1.59). Catalysed by 3-hydroxyacyl-[acyl-carrier-protein] dehydratase: fabZ (KKI46_14410).
4. But-2-enoyl-[acyl-carrier protein] => Butyryl-[acp]. Butyryl-[acp] + NAD+ <=> But-2-enoyl-[acyl-carrier protein] + NADH + H+ (R04429, EC 1.3.1.9). Catalysed by enoyl-[acyl-carrier protein] reductase I: fabI (KKI46_11355); enoyl-[acyl-carrier protein] reductase II: KKI46_02320. Alternatively: Butyryl-[acp] + NADP+ <=> But-2-enoyl-[acyl-carrier protein] + NADPH + H+ (R04430, EC 1.3.1.10). Catalysed by enoyl-[acyl-carrier protein] reductase I: fabI.
5. Butyryl-[acp] + Malonyl-[acyl-carrier protein] => 3-Oxohexanoyl-[acp]. Butyryl-[acp] + Malonyl-[acyl-carrier protein] <=> 3-Oxohexanoyl-[acp] + CO2 + Acyl-carrier protein (R04952, EC 2.3.1.179). Catalysed by 3-oxoacyl-[acyl-carrier-protein] synthase II: fabF.
6. 3-Oxohexanoyl-[acp] => (3R)-3-Hydroxyhexanoyl-[acyl-carrier protein]. (3R)-3-Hydroxyhexanoyl-[acyl-carrier protein] + NADP+ <=> 3-Oxohexanoyl-[acp] + NADPH + H+ (R04953, EC 1.1.1.100). Catalysed by 3-oxoacyl-[acyl-carrier protein] reductase: KKI46_05515, KKI46_09425, fabG, KKI46_12255, KKI46_16840.
7. (3R)-3-Hydroxyhexanoyl-[acyl-carrier protein] => trans-Hex-2-enoyl-[acp]. (3R)-3-Hydroxyhexanoyl-[acyl-carrier protein] <=> trans-Hex-2-enoyl-[acp] + H2O (R04954, EC 4.2.1.59). Catalysed by 3-hydroxyacyl-[acyl-carrier-protein] dehydratase: fabZ.
8. trans-Hex-2-enoyl-[acp] => Hexanoyl-[acp]. Hexanoyl-[acp] + NAD+ <=> trans-Hex-2-enoyl-[acp] + NADH + H+ (R04955, EC 1.3.1.9). Catalysed by enoyl-[acyl-carrier protein] reductase I: fabI; enoyl-[acyl-carrier protein] reductase II: KKI46_02320. Alternatively: Hexanoyl-[acp] + NADP+ <=> trans-Hex-2-enoyl-[acp] + NADPH + H+ (R04956, EC 1.3.1.10). Catalysed by enoyl-[acyl-carrier protein] reductase I: fabI.
9. Hexanoyl-[acp] + Malonyl-[acyl-carrier protein] => 3-Oxooctanoyl-[acp]. Hexanoyl-[acp] + Malonyl-[acyl-carrier protein] <=> 3-Oxooctanoyl-[acp] + CO2 + Acyl-carrier protein (R04957, EC 2.3.1.179). Catalysed by 3-oxoacyl-[acyl-carrier-protein] synthase II: fabF.
10. 3-Oxooctanoyl-[acp] => (3R)-3-Hydroxyoctanoyl-[acyl-carrier protein]. (3R)-3-Hydroxyoctanoyl-[acyl-carrier protein] + NADP+ <=> 3-Oxooctanoyl-[acp] + NADPH + H+ (R04536, EC 1.1.1.100). Catalysed by 3-oxoacyl-[acyl-carrier protein] reductase: KKI46_05515, KKI46_09425, fabG, KKI46_12255, KKI46_16840.
11. (3R)-3-Hydroxyoctanoyl-[acyl-carrier protein] => trans-Oct-2-enoyl-[acp]. (3R)-3-Hydroxyoctanoyl-[acyl-carrier protein] <=> trans-Oct-2-enoyl-[acp] + H2O (R04537, EC 4.2.1.59). Catalysed by 3-hydroxyacyl-[acyl-carrier-protein] dehydratase: fabZ.
12. trans-Oct-2-enoyl-[acp] => Octanoyl-[acp]. Octanoyl-[acp] + NAD+ <=> trans-Oct-2-enoyl-[acp] + NADH + H+ (R04958, EC 1.3.1.9). Catalysed by enoyl-[acyl-carrier protein] reductase I: fabI; enoyl-[acyl-carrier protein] reductase II: KKI46_02320. Alternatively: Octanoyl-[acp] + NADP+ <=> trans-Oct-2-enoyl-[acp] + NADPH + H+ (R04959, EC 1.3.1.10). Catalysed by enoyl-[acyl-carrier protein] reductase I: fabI.
13. Octanoyl-[acp] + Malonyl-[acyl-carrier protein] => 3-Oxodecanoyl-[acp]. Octanoyl-[acp] + Malonyl-[acyl-carrier protein] <=> 3-Oxodecanoyl-[acp] + CO2 + Acyl-carrier protein (R04960, EC 2.3.1.179). Catalysed by 3-oxoacyl-[acyl-carrier-protein] synthase II: fabF.
14. 3-Oxodecanoyl-[acp] => (3R)-3-Hydroxydecanoyl-[acyl-carrier protein]. (3R)-3-Hydroxydecanoyl-[acyl-carrier protein] + NADP+ <=> 3-Oxodecanoyl-[acp] + NADPH (R04534, EC 1.1.1.100). Catalysed by 3-oxoacyl-[acyl-carrier protein] reductase: KKI46_05515, KKI46_09425, fabG, KKI46_12255, KKI46_16840.
15. (3R)-3-Hydroxydecanoyl-[acyl-carrier protein] => trans-Dec-2-enoyl-[acp]. (3R)-3-Hydroxydecanoyl-[acyl-carrier protein] <=> trans-Dec-2-enoyl-[acp] + H2O (R04535, EC 4.2.1.59). Catalysed by 3-hydroxyacyl-[acyl-carrier-protein] dehydratase: fabZ.
16. trans-Dec-2-enoyl-[acp] => Decanoyl-[acp]. Decanoyl-[acp] + NAD+ <=> trans-Dec-2-enoyl-[acp] + NADH + H+ (R04961, EC 1.3.1.9). Catalysed by enoyl-[acyl-carrier protein] reductase I: fabI; enoyl-[acyl-carrier protein] reductase II: KKI46_02320. Alternatively: Decanoyl-[acp] + NADP+ <=> trans-Dec-2-enoyl-[acp] + NADPH + H+ (R04962, EC 1.3.1.10). Catalysed by enoyl-[acyl-carrier protein] reductase I: fabI.
17. Decanoyl-[acp] + Malonyl-[acyl-carrier protein] => 3-Oxododecanoyl-[acp]. Decanoyl-[acp] + Malonyl-[acyl-carrier protein] <=> 3-Oxododecanoyl-[acp] + CO2 + Acyl-carrier protein (R04963, EC 2.3.1.179). Catalysed by 3-oxoacyl-[acyl-carrier-protein] synthase II: fabF.
18. 3-Oxododecanoyl-[acp] => (3R)-3-Hydroxydodecanoyl-[acyl-carrier protein]. (3R)-3-Hydroxydodecanoyl-[acyl-carrier protein] + NADP+ <=> 3-Oxododecanoyl-[acp] + NADPH + H+ (R04964, EC 1.1.1.100). Catalysed by 3-oxoacyl-[acyl-carrier protein] reductase: KKI46_05515, KKI46_09425, fabG, KKI46_12255, KKI46_16840.
19. (3R)-3-Hydroxydodecanoyl-[acyl-carrier protein] => trans-Dodec-2-enoyl-[acp]. (3R)-3-Hydroxydodecanoyl-[acyl-carrier protein] <=> trans-Dodec-2-enoyl-[acp] + H2O (R04965, EC 4.2.1.59). Catalysed by 3-hydroxyacyl-[acyl-carrier-protein] dehydratase: fabZ.
20. trans-Dodec-2-enoyl-[acp] => Dodecanoyl-[acyl-carrier protein]. Dodecanoyl-[acyl-carrier protein] + NAD+ <=> trans-Dodec-2-enoyl-[acp] + NADH + H+ (R04724, EC 1.3.1.9). Catalysed by enoyl-[acyl-carrier protein] reductase I: fabI; enoyl-[acyl-carrier protein] reductase II: KKI46_02320. Alternatively: Dodecanoyl-[acyl-carrier protein] + NADP+ <=> trans-Dodec-2-enoyl-[acp] + NADPH + H+ (R04725, EC 1.3.1.10). Catalysed by enoyl-[acyl-carrier protein] reductase I: fabI.
21. Dodecanoyl-[acyl-carrier protein] + Malonyl-[acyl-carrier protein] => 3-Oxotetradecanoyl-[acp]. Dodecanoyl-[acyl-carrier protein] + Malonyl-[acyl-carrier protein] <=> 3-Oxotetradecanoyl-[acp] + CO2 + Acyl-carrier protein (R04726, EC 2.3.1.179). Catalysed by 3-oxoacyl-[acyl-carrier-protein] synthase II: fabF.
22. 3-Oxotetradecanoyl-[acp] => (3R)-3-Hydroxytetradecanoyl-[acyl-carrier protein]. (3R)-3-Hydroxytetradecanoyl-[acyl-carrier protein] + NADP+ <=> 3-Oxotetradecanoyl-[acp] + NADPH + H+ (R04566, EC 1.1.1.100). Catalysed by 3-oxoacyl-[acyl-carrier protein] reductase: KKI46_05515, KKI46_09425, fabG, KKI46_12255, KKI46_16840.
23. (3R)-3-Hydroxytetradecanoyl-[acyl-carrier protein] => trans-Tetradec-2-enoyl-[acp]. (3R)-3-Hydroxytetradecanoyl-[acyl-carrier protein] <=> trans-Tetradec-2-enoyl-[acp] + H2O (R04568, EC 4.2.1.59). Catalysed by 3-hydroxyacyl-[acyl-carrier-protein] dehydratase: fabZ.
24. trans-Tetradec-2-enoyl-[acp] => Tetradecanoyl-[acp]. Tetradecanoyl-[acp] + NAD+ <=> trans-Tetradec-2-enoyl-[acp] + NADH + H+ (R04966, EC 1.3.1.9). Catalysed by enoyl-[acyl-carrier protein] reductase I: fabI; enoyl-[acyl-carrier protein] reductase II: KKI46_02320. Alternatively: Tetradecanoyl-[acp] + NADP+ <=> trans-Tetradec-2-enoyl-[acp] + NADPH + H+ (R04967, EC 1.3.1.10). Catalysed by enoyl-[acyl-carrier protein] reductase I: fabI.
25. Tetradecanoyl-[acp] + Malonyl-[acyl-carrier protein] => 3-Oxohexadecanoyl-[acp]. Tetradecanoyl-[acp] + Malonyl-[acyl-carrier protein] <=> 3-Oxohexadecanoyl-[acp] + CO2 + Acyl-carrier protein (R04968, EC 2.3.1.179). Catalysed by 3-oxoacyl-[acyl-carrier-protein] synthase II: fabF.
26. 3-Oxohexadecanoyl-[acp] => (3R)-3-Hydroxypalmitoyl-[acyl-carrier protein]. (3R)-3-Hydroxypalmitoyl-[acyl-carrier protein] + NADP+ <=> 3-Oxohexadecanoyl-[acp] + NADPH + H+ (R04543, EC 1.1.1.100). Catalysed by 3-oxoacyl-[acyl-carrier protein] reductase: KKI46_05515, KKI46_09425, fabG, KKI46_12255, KKI46_16840.
27. (3R)-3-Hydroxypalmitoyl-[acyl-carrier protein] => trans-Hexadec-2-enoyl-[acp]. (3R)-3-Hydroxypalmitoyl-[acyl-carrier protein] <=> trans-Hexadec-2-enoyl-[acp] + H2O (R04544, EC 4.2.1.59). Catalysed by 3-hydroxyacyl-[acyl-carrier-protein] dehydratase: fabZ.
28. trans-Hexadec-2-enoyl-[acp] => Hexadecanoyl-[acp]. Hexadecanoyl-[acp] + NAD+ <=> trans-Hexadec-2-enoyl-[acp] + NADH + H+ (R04969, EC 1.3.1.9). Catalysed by enoyl-[acyl-carrier protein] reductase I: fabI; enoyl-[acyl-carrier protein] reductase II: KKI46_02320. Alternatively: Hexadecanoyl-[acp] + NADP+ <=> trans-Hexadec-2-enoyl-[acp] + NADPH + H+ (R04970, EC 1.3.1.10). Catalysed by enoyl-[acyl-carrier protein] reductase I: fabI.

## Fatty acid biosynthesis, initiation (module M00082, complete in this genome)
1. Acetyl-CoA => Malonyl-CoA. ATP + Acetyl-CoA + HCO3- <=> ADP + Orthophosphate + Malonyl-CoA (R00742, EC 6.4.1.2). Catalysed by acetyl-CoA carboxylase, biotin carboxylase subunit: accC (KKI46_04910); acetyl-CoA carboxylase carboxyl transferase subunit alpha: accA (KKI46_12210); acetyl-CoA carboxylase carboxyl transferase subunit beta: accD (KKI46_12215); acetyl-CoA carboxylase biotin carboxyl carrier protein: accB (KKI46_04905).
2. Malonyl-CoA => Malonyl-[acyl-carrier protein]. Malonyl-CoA + Acyl-carrier protein <=> CoA + Malonyl-[acyl-carrier protein] (R01626, EC 2.3.1.39). Catalysed by [acyl-carrier-protein] S-malonyltransferase: fabD (KKI46_10705).
3. From the substrate of step 1: Acetyl-CoA => Acetyl-[acyl-carrier protein]. Reaction R01624. No gene is listed for this step.
4. Acetyl-[acyl-carrier protein] + Malonyl-[acyl-carrier protein] => Acetoacetyl-[acp]. Reaction R04355 (fabF), as in step 1 of module M00083.
  Alternative to steps 3-4: Acetyl-CoA + Malonyl-[acyl-carrier protein] => Acetoacetyl-[acp]. Acetyl-CoA + Malonyl-[acyl-carrier protein] <=> Acetoacetyl-[acp] + CoA + CO2 (R10707, EC 2.3.1.180). Catalysed by 3-oxoacyl-[acyl-carrier-protein] synthase III: KKI46_11480.

## Further reactions
  (S)-3-Hydroxyhexadecanoyl-CoA <=> 3-Oxopalmitoyl-CoA. (S)-3-Hydroxyhexadecanoyl-CoA + NAD+ <=> 3-Oxopalmitoyl-CoA + NADH + H+ (R04737, EC 1.1.1.35). Catalysed by 3-hydroxyacyl-CoA dehydrogenase: KKI46_12895.
  3-Oxopalmitoyl-CoA <=> Tetradecanoyl-CoA + Acetyl-CoA. Tetradecanoyl-CoA + Acetyl-CoA <=> CoA + 3-Oxopalmitoyl-CoA (R03991, EC 2.3.1.16). Catalysed by acetyl-CoA acyltransferase: KKI46_12890.
  (S)-3-Hydroxytetradecanoyl-CoA <=> 3-Oxotetradecanoyl-CoA. (S)-3-Hydroxytetradecanoyl-CoA + NAD+ <=> 3-Oxotetradecanoyl-CoA + NADH (R04739, EC 1.1.1.35). Catalysed by 3-hydroxyacyl-CoA dehydrogenase: KKI46_12895.
  3-Oxotetradecanoyl-CoA <=> Lauroyl-CoA + Acetyl-CoA. Lauroyl-CoA + Acetyl-CoA <=> CoA + 3-Oxotetradecanoyl-CoA (R03858, EC 2.3.1.16). Catalysed by acetyl-CoA acyltransferase: KKI46_12890.
  (S)-3-Hydroxydodecanoyl-CoA <=> 3-Oxododecanoyl-CoA. (S)-3-Hydroxydodecanoyl-CoA + NAD+ <=> 3-Oxododecanoyl-CoA + NADH + H+ (R04741, EC 1.1.1.35). Catalysed by 3-hydroxyacyl-CoA dehydrogenase: KKI46_12895.
  3-Oxododecanoyl-CoA <=> Decanoyl-CoA + Acetyl-CoA. Decanoyl-CoA + Acetyl-CoA <=> CoA + 3-Oxododecanoyl-CoA (R04742, EC 2.3.1.16). Catalysed by acetyl-CoA acyltransferase: KKI46_12890.
  (S)-Hydroxydecanoyl-CoA <=> 3-Oxodecanoyl-CoA. (S)-Hydroxydecanoyl-CoA + NAD+ <=> 3-Oxodecanoyl-CoA + NADH + H+ (R04743, EC 1.1.1.35). Catalysed by 3-hydroxyacyl-CoA dehydrogenase: KKI46_12895.
  3-Oxodecanoyl-CoA <=> Octanoyl-CoA + Acetyl-CoA. Octanoyl-CoA + Acetyl-CoA <=> CoA + 3-Oxodecanoyl-CoA (R03778, EC 2.3.1.16). Catalysed by acetyl-CoA acyltransferase: KKI46_12890.
  (S)-3-Hydroxyoctanoyl-CoA <=> 3-Oxooctanoyl-CoA. (S)-3-Hydroxyoctanoyl-CoA + NAD+ <=> 3-Oxooctanoyl-CoA + NADH + H+ (R04745, EC 1.1.1.35). Catalysed by 3-hydroxyacyl-CoA dehydrogenase: KKI46_12895.
  3-Oxooctanoyl-CoA <=> Hexanoyl-CoA + Acetyl-CoA. Hexanoyl-CoA + Acetyl-CoA <=> CoA + 3-Oxooctanoyl-CoA (R04747, EC 2.3.1.16). Catalysed by acetyl-CoA acyltransferase: KKI46_12890.
  (S)-Hydroxyhexanoyl-CoA <=> 3-Oxohexanoyl-CoA. (S)-Hydroxyhexanoyl-CoA + NAD+ <=> 3-Oxohexanoyl-CoA + NADH + H+ (R04748, EC 1.1.1.35). Catalysed by 3-hydroxyacyl-CoA dehydrogenase: KKI46_12895.
  3-Oxohexanoyl-CoA <=> Butanoyl-CoA + Acetyl-CoA. Acetyl-CoA + Butanoyl-CoA <=> CoA + 3-Oxohexanoyl-CoA (R01177, EC 2.3.1.16, 2.3.1.9). Catalysed by acetyl-CoA C-acetyltransferase: KKI46_06200; acetyl-CoA acyltransferase: KKI46_12890.
  (S)-3-Hydroxybutanoyl-CoA <=> Acetoacetyl-CoA. (S)-3-Hydroxybutanoyl-CoA + NAD+ <=> Acetoacetyl-CoA + NADH + H+ (R01975, EC 1.1.1.35). Catalysed by 3-hydroxyacyl-CoA dehydrogenase: KKI46_12895.
  Acetoacetyl-CoA <=> Acetyl-CoA. 2 Acetyl-CoA <=> CoA + Acetoacetyl-CoA (R00238, EC 2.3.1.16, 2.3.1.9). Catalysed by acetyl-CoA C-acetyltransferase: KKI46_06200; acetyl-CoA acyltransferase: KKI46_12890.
  Hexadecanoic acid => Palmitoyl-CoA. ATP + Hexadecanoic acid + CoA <=> AMP + Palmitoyl-CoA + Diphosphate (R01280, EC 6.2.1.3). Catalysed by long-chain-fatty-acid---CoA ligase: KKI46_04015, KKI46_12005.
  Hexadecanoyl-[acp] => 3-Oxostearoyl-[acp]. Hexadecanoyl-[acp] + Malonyl-[acyl-carrier protein] <=> 3-Oxostearoyl-[acp] + Acyl-carrier protein + CO2 (R07762, EC 2.3.1.179). Catalysed by 3-oxoacyl-[acyl-carrier-protein] synthase II: fabF.
  3-Oxostearoyl-[acp] => (3R)-3-Hydroxyoctadecanoyl-[acyl-carrier protein]. 3-Oxostearoyl-[acp] + NADPH + H+ <=> (3R)-3-Hydroxyoctadecanoyl-[acyl-carrier protein] + NADP+ (R07763, EC 1.1.1.100). Catalysed by 3-oxoacyl-[acyl-carrier protein] reductase: KKI46_05515, KKI46_09425, fabG, KKI46_12255, KKI46_16840.
  (3R)-3-Hydroxyoctadecanoyl-[acyl-carrier protein] => (2E)-Octadecenoyl-[acp]. (3R)-3-Hydroxyoctadecanoyl-[acyl-carrier protein] <=> (2E)-Octadecenoyl-[acp] + H2O (R07764, EC 2.3.1.-, 4.2.1.-). Catalysed by 3-hydroxyacyl-[acyl-carrier-protein] dehydratase: fabZ.
  (2E)-Octadecenoyl-[acp] => Octadecanoyl-[acyl-carrier protein]. (2E)-Octadecenoyl-[acp] + NADH + H+ <=> Octadecanoyl-[acyl-carrier protein] + NAD+ (R07765, EC 1.3.1.9). Catalysed by enoyl-[acyl-carrier protein] reductase I: fabI; enoyl-[acyl-carrier protein] reductase II: KKI46_02320.
  Links Octadecanoyl-[acyl-carrier protein] and Oleoyl-[acyl-carrier protein]. Octadecanoyl-[acyl-carrier protein] + 2 Reduced ferredoxin + Oxygen + 2 H+ <=> Oleoyl-[acyl-carrier protein] + 2 Oxidized ferredoxin + 2 H2O (R03370, EC 1.14.19.2). Catalysed by acyl-[acyl-carrier protein] desaturase: KKI46_13090.

## Modules complete in this genome
  beta-Oxidation, acyl-CoA synthesis (M00086)
  Fatty acid biosynthesis, initiation (M00082)
  Fatty acid biosynthesis, elongation (M00083)

## Related pathways
  Citrate cycle (TCA cycle)
